One subsystem of Path2Models BMID000000141903, a genome-scale metabolic model of Caldicellulosiruptor lactoaceticus 6A: 8 reactions and 6 genes.
The model assigns no subsystems; reactions are grouped by the KEGG pathway of their KEGG reaction, so a group may be only a fragment of its pathway. Arrows are two-way because the pipeline did not curate directions.

- (6R)-5,10-methylenetetrahydrofolate + H2O + glycine <=> L-serine + (6S)-5,6,7,8-tetrahydrofolate in the intracellular. 5,10-Methylenetetrahydrofolate:glycine hydroxymethyltransferase (EC 2.1.2.1), encoded by Calla_0477 or MetaCyc_GHP3_489_MONOMER. KEGG R00945.
- H2O + linamarin <=> beta-D-glucose + 2-hydroxy-2-methylpropanenitrile in the intracellular. RXN-5341.c (EC 3.2.1.21), encoded by Calla_0066 or Calla_0253. KEGG R10040.
- beta-D-glucose + (2R)-2-hydroxy-2-methylbutanenitrile <=> lotaustralin + H2O in the intracellular. RXN-9674.c (EC 3.2.1.21), encoded by Calla_0066 or Calla_0253. KEGG R10039.
- H2O + dhurrin <=> beta-D-glucose + (S)-4-hydroxymandelonitrile in the intracellular. RXN-9588.c (EC 3.2.1.-, 3.2.1.21), encoded by Calla_0066 or Calla_0253. KEGG R10035.
- H2O + (R)-amygdalin <=> (R)-prunasin + D-glucopyranose in the intracellular. amygdalin beta-glucosidase (EC 3.2.1.117, 3.2.1.21), encoded by Calla_0066 or Calla_0253. KEGG R02985.
- H2O + (R)-prunasin <=> mandelonitrile + D-glucopyranose in the intracellular. (R)-Prunasin beta-D-glucohydrolase (EC 3.2.1.118, 3.2.1.21), encoded by Calla_0066 or Calla_0253. KEGG R02558.
- H(+) + diphosphate(3-) + AMP + L-asparagine zwitterion <=> NH4(+) + ATP + L-aspartate(1-) in the intracellular. L-aspartate:ammonia ligase (AMP-forming) (EC 6.3.1.1, 6.3.5.4), encoded by Calla_0957 or MetaCyc_GHP3_979_MONOMER. KEGG R00483.
- NH4(+) + L-aspartate(1-) <=> L-asparagine zwitterion + H2O in the intracellular. L-Asparagine amidohydrolase (EC 3.5.1.1, 3.5.1.38, 3.5.5.4), encoded by Calla_0957. KEGG R00485.

Subsystem: Cyanoamino acid metabolism